Reactions with no subsystem in an organism or community that the file does not name
Subsystem of iPfal17 (maureencarey/paradigm), a genome-scale metabolic model of an organism or community that the file does not name. It holds 11 reactions.

1. 3MOBtmt
   3 Methyl 2 oxobutanoate [mitochondria] <-> 3 Methyl 2 oxobutanoate [cytoplasm]

2. cys_br
   L-Cystine + H + Nicotinamide adenine dinucleotide reduced <-> 2 L_Cysteine + NAD+  (cytoplasm)

3. biomass
   0.000223 10_Formyltetrahydrofolate [cytoplasm] + 0.000223 2 Octaprenyl 6 hydroxyphenol [mitochondria] + 0.01 2_Oxoglutarate [cytoplasm] + 0.1364 L_Alanine [cytoplasm] + 0.000223 S Adenosyl L methionine [cytoplasm] + 0.1349 L_Arginine [cytoplasm] + 0.6245 L_Asparagine [cytoplasm] + 0.2994 L_Aspartate [cytoplasm] + 60.01 ATP [cytoplasm] + 0.000576 Coenzyme_A [cytoplasm] + 0.0437 CTP [cytoplasm] + 0.0674 L_Cysteine [cytoplasm] + 0.02721 dATP [cytoplasm] + 0.00655 dCTP [cytoplasm] + 0.00655 dGTP [cytoplasm] + 0.02721 dTTP [cytoplasm] + 0.000223 FAD [cytoplasm] + 0.007106 Fe2 [cytoplasm] + 0.007106 Fe3 [cytoplasm] + 0.1353 L_Glutamine [cytoplasm] + 0.3505 L_Glutamate [cytoplasm] + 0.1827 Glycine [cytoplasm] + 0.003 Oxidized_glutathione [cytoplasm] + 0.087 Reduced_glutathione [cytoplasm] + 0.06241 GTP [cytoplasm] + 54.462 H2O [cytoplasm] + 0.1063 L_Histidine [cytoplasm] + 0.3566 L_Isoleucine [cytoplasm] + 0.3405 L_Leucine [cytoplasm] + 0.5124 L_Lysine [cytoplasm] + 0.01 L_Malate [cytoplasm] + 0.1019 L_Methionine [cytoplasm] + 0.000223 5 10 Methylenetetrahydrofolate [cytoplasm] + 0.001831 NAD+ [cytoplasm] + 0.000447 NADP+ [cytoplasm] + 0.011843 Ammonium [cytoplasm] + 0.1823 L_Phenylalanine [cytoplasm] + 0.000223 Protoheme [mitochondria] + 0.1085 L_Proline [cytoplasm] + 0.0479 Putrescine [cytoplasm] + 0.000223 Pyridoxal 5 phosphate [cytoplasm] + 0.000223 Riboflavin [cytoplasm] + 0.3055 L_Serine [cytoplasm] + 0.003948 Sulfate [cytoplasm] + 0.00959 Spermidine [cytoplasm] + 0.000223 5 6 7 8 Tetrahydrofolate [cytoplasm] + 0.000223 Thiamine_diphosphate [cytoplasm] + 0.2045 L_Threonine [cytoplasm] + 0.02095 L_Tryptophan [cytoplasm] + 0.1379 L_Tyrosine [cytoplasm] + 0.2219 UTP [cytoplasm] + 0.203 L_Valine [cytoplasm] + 0.1 hemozoin [extracellular] + 0.01 lac_L [extracellular] + 0.1 protein [cytoplasm] + 0.1 lipid [cytoplasm] -> 59.81 ADP [cytoplasm] + 59.81 H [cytoplasm] + 59.806 Phosphate [cytoplasm] + 0.7739 Diphosphate [cytoplasm] + biomass [cytoplasm]

4. GTHP[ap]
   2 gthrd + h2o2 + ROOH -> 2 H2O + gthox + ROH  (apicoplast)

5. Hydrogen peroxide reductase (thioredoxin) (THIORDXi_c), EC 1.11.1.15, 1.11.1.16
   Hydrogen_peroxide + Reduced_thioredoxin + ROOH -> 2 H2O + Oxidized_thioredoxin + ROH  (cytoplasm)

6. THIORDXi_mt
   Hydrogen_peroxide + Reduced_thioredoxin + ROOH -> 2 H2O + ROH + trdox  (mitochondria)

7. GTHP_c
   2 Reduced_glutathione + Hydrogen_peroxide + ROOH -> Oxidized_glutathione + 2 H2O + ROH  (cytoplasm)

8. GTHP_c2
   2 Reduced_glutathione + proteinSS -> Oxidized_glutathione + proteinSHSH  (cytoplasm)

9. GTHP[ap]2
   2 gthrd + proteinSS -> gthox + proteinSHSH  (apicoplast)

10. Hydrogen peroxide reductase (thioredoxin) (THIORDXi_c2), EC 1.11.1.15, 1.11.1.16
   Reduced_thioredoxin + proteinSS -> Oxidized_thioredoxin + proteinSHSH  (cytoplasm)

11. THIORDXi_mt2
   Reduced_thioredoxin + proteinSS -> trdox + proteinSHSH  (mitochondria)